One subsystem of Planktothrix_agardhii_NIVA-CYA_34_net_KBase_model (jackmeersman/ComputationalBiologyResearch), a genome-scale metabolic model of Planktothrix agardhii: 9 reactions and 8 genes.
The model file names no subsystems; reactions are grouped by the subsystem or pathway that their identifiers have in BiGG, VMH, KEGG or MetaCyc, so a group may be only a fragment of its pathway.

- Pyruvate + D-methylmalonyl-CoA <-> Oxaloacetate + Propionyl-CoA in the cytosol_0. (S)-2-Methyl-3-oxopropanoyl-CoA:pyruvate carboxyltransferase (EC 2.1.3.1), encoded by kb|g.215695.CDS.3724.
- Pyruvate + Malonyl-CoA <-> Acetyl-CoA + Oxaloacetate in the cytosol_0. Malonyl CoA pyruvate carboxytransferase (EC 2.1.3.1), encoded by kb|g.215695.CDS.3724.
- Phosphate + Propionyl-CoA <-> CoA + Propionyl phosphate in the cytosol_0. propanoyl CoA phosphate propanoyltransferase (EC 2.3.1.-, 2.3.1.222, 2.3.1.8), encoded by kb|g.215695.CDS.3654.
- ATP + Propionate <-> ADP + Propionyl phosphate in the cytosol_0. ATP propanoate phosphotransferase (EC 2.7.2.1, 2.7.2.15), encoded by kb|g.215695.CDS.2191.
- ATP + CoA + Propionate <-> ADP + Phosphate + Propionyl-CoA in the cytosol_0. Propanoate:CoA ligase (ADP-forming) (EC 6.2.1.13), encoded by kb|g.215695.CDS.2165 or kb|g.215695.CDS.4875.
- NADP + CoA + 3-Oxopropanoate <-> NADPH + H+ + Malonyl-CoA in the cytosol_0. 3 oxopropanoate NADP oxidoreductase CoA malonylating (EC 1.2.1.-, 1.2.1.18, 1.2.1.75), encoded by kb|g.215695.CDS.4426.
- Glycerone-phosphate -> Phosphate + 2-Oxopropanal in the cytosol_0. glycerone phosphate phosphate lyase methylglyoxal forming (EC 4.2.3.3), encoded by kb|g.215695.CDS.1404 or kb|g.215695.CDS.3003.
- PPi + Propionyladenylate -> ATP + Propionate in the cytosol_0. ATP propanoate adenylyltransferase (EC 6.2.1.1, 6.2.1.17), encoded by kb|g.215695.CDS.2165 or kb|g.215695.CDS.4875.
- CoA + Propionyladenylate -> AMP + H+ + Propionyl-CoA in the cytosol_0. Propionyladenylate CoA propionyltransferase (EC 6.2.1.1, 6.2.1.17), encoded by kb|g.215695.CDS.4875 or kb|g.215695.CDS.2165.

Genes: kb|g.215695.CDS.3724, kb|g.215695.CDS.4426, kb|g.215695.CDS.1404, kb|g.215695.CDS.3003, kb|g.215695.CDS.3654, kb|g.215695.CDS.2165, kb|g.215695.CDS.4875, kb|g.215695.CDS.2191

Subsystem: Propanoate metabolism